Pentose phosphate pathway in Gardnerella vaginalis
Subsystem of 2702.176 (emmamglass/bacterialvaginosis_interactions), a genome-scale metabolic model of Gardnerella vaginalis. It holds 16 reactions and 23 genes.
The model file names no subsystems; reactions are grouped by the subsystem or pathway that their identifiers have in BiGG, VMH, KEGG or MetaCyc, so a group may be only a fragment of its pathway.
Identifiers like jaz:YQ44_22100 are KEGG genes, often of other species, which seem to stand in for this genome's matching genes.

1. Phosphoglucomutase (rxn34262_c), EC 5.4.2.2, 5.4.2.7
   Ribose 1-phosphate <-> alpha-D-Ribose 5-phosphate  (cytosol)
   Genes: jaz:YQ44_22100 or stur:STURON_00823 or gvh:HMPREF9231_1168

2. Transketolase (rxn34273_c), EC 2.2.1.1
   D-Xylulose5-phosphate + alpha-D-Ribose 5-phosphate <-> Glyceraldehyde3-phosphate + Sedoheptulose7-phosphate  (cytosol)
   Genes: gvh:HMPREF9231_0780 or apv:Apar_0129

3. 2-Deoxy-D-Ribose-5-Phosphate Acetaldehyde-Lyase (D-Glyceraldehyde-3-Phosphate-Forming) (rxn00784_c), EC 4.1.2.4
   deoxyribose-5-phosphate <-> Acetaldehyde + Glyceraldehyde3-phosphate  (cytosol)
   Genes: gvh:HMPREF9231_0152

4. Transaldolase (rxn33318_c), EC 2.2.1.2
   Sedoheptulose7-phosphate + Glyceraldehyde3-phosphate <-> D-Erythrose4-phosphate + D-fructose-6-phosphate  (cytosol)
   Genes: gvg:HMPREF0421_20790

5. D-Fructose 6-phosphate:D-glyceraldehyde-3-phosphate glycolaldehyde transferase (rxn27536_c), EC 2.2.1.1
   D-Xylulose5-phosphate + D-Erythrose4-phosphate <-> Glyceraldehyde3-phosphate + 6-O-phosphonato-beta-D-fructofuranose  (cytosol)
   Genes: gvh:HMPREF9231_0780 or apv:Apar_0129

6. 2-Deoxy-D-ribose 1-phosphate 1,5-phosphomutase (rxn01986_c), EC 5.4.2.7
   deoxyribose-1-phosphate <-> deoxyribose-5-phosphate  (cytosol)
   Genes: jaz:YQ44_22100

7. Deoxyribokinase (rxn01987_c), EC 2.7.1.15
   ADP + H+ + deoxyribose-5-phosphate <-> Thyminose + ATP  (cytosol)
   Genes: gvh:HMPREF9231_0149 or phau:PH4a_17015 or gvg:HMPREF0421_21161 or gvh:HMPREF9231_0080 or mbj:KQ51_01759

8. Ribokinase (rxn33469_c), EC 2.7.1.15
   ATP + D-Ribose <-> ribose-5-phosphate + ADP + H+  (cytosol)
   Genes: gvh:HMPREF9231_0149 or phau:PH4a_17015 or gvg:HMPREF0421_21161 or gvh:HMPREF9231_0080 or mbj:KQ51_01759

9. 5-phosphoribose pyrophosphorylase (rxn38273_c), EC 2.7.6.1
   ATP + ribose-5-phosphate <-> AMP + H+ + PRPP  (cytosol)
   Genes: gvg:HMPREF0421_21160 or gvg:HMPREF0421_20861

10. 5-phosphoribose isomerase (rxn38284_c), EC 5.3.1.6
   ribose-5-phosphate <-> D-Ribulose5-phosphate  (cytosol)
   Genes: gvh:HMPREF9231_1170

11. Phosphogluconate Dehydrogenase (Decarboxylating) (rxn38009_c), EC 1.1.1.351, 1.1.1.44
   6-Phospho-D-gluconate + NADP <-> NADPH + CO2 + D-Ribulose5-phosphate  (cytosol)
   Genes: gvg:HMPREF0421_21329 or gvg:HMPREF0421_20299 or snu:SPNA45_01674

12. Erythrose-4-Phosphate Epimerase (rxn28146_c), EC 5.1.3.1
   D-Ribulose5-phosphate <-> D-Xylulose5-phosphate  (cytosol)
   Genes: gvg:HMPREF0421_20813

13. D-Xylulose 5-Phosphate D-Glyceraldehyde-3-Phosphate-Lyase (Adding Phosphate; Acetyl-Phosphate-Forming) (rxn01187_c), EC 4.1.2.22, 4.1.2.9
   Phosphate + D-Xylulose5-phosphate -> H2O + Glyceraldehyde3-phosphate + Acetylphosphate  (cytosol)
   Genes: gvg:HMPREF0421_20576

14. 6-phosphoglucose dehydrogenase (rxn38115_c), EC 1.1.1.49
   NADP + beta-D-Glucose 6-phosphate <-> 6-phospho-D-glucono-1-5-lactone + NADPH + H+  (cytosol)
   Genes: gvg:HMPREF0421_21326

15. 6-Phosphogluconolactonase (rxn19018_c), EC 3.1.1.31
   H2O + 6-phospho-D-glucono-1-5-lactone <-> H+ + 6-Phospho-D-gluconate  (cytosol)
   Genes: gvg:HMPREF0421_21328

16. Gluconokinase (rxn34226_c), EC 2.7.1.12
   GLCN + ATP <-> ADP + H+ + 6-Phospho-D-gluconate  (cytosol)
   Genes: gvg:HMPREF0421_20297